BiGGr 562_63049: Inorganic Ion Transport and Metabolism
Organism: Escherichia coli (genome 562.63049)
68 reactions and 68 genes.
The model file names no subsystems; reactions are grouped by the subsystem or pathway that their identifiers have in BiGG, VMH, KEGG or MetaCyc, so a group may be only a fragment of its pathway.

reaction | equation | compartment | EC | gene rule | PMID
sulfate transport via ABC system (periplasm) | ATP(4-) [cytosol] + H2O [cytosol] + sulfate [periplasm] => ADP(3-) [cytosol] + hydron [cytosol] + phosphate [cytosol] + sulfate [cytosol] | several | 3.6.3.25 | (FCEPGJIK_03214 and FCEPGJIK_03213 and FCEPGJIK_03215 and FCEPGJIK_03212) or (FCEPGJIK_00345 and FCEPGJIK_00344 and FCEPGJIK_00346) or (FCEPGJIK_03215 and FCEPGJIK_03214 and FCEPGJIK_03213 and FCEPGJIK_01587) | -
nitrite transport in via proton symport, reversible (periplasm) | hydron [periplasm] + nitrite [periplasm] <=> hydron [cytosol] + nitrite [cytosol] | several | - | FCEPGJIK_03852 or FCEPGJIK_02239 | -
chloride transport out via proton antiport (2:1) (periplasm) | 2 chloride [periplasm] + hydron [cytosol] => 2 chloride [cytosol] + hydron [periplasm] | several | - | FCEPGJIK_00911 | -
potassium transport in via proton symport (periplasm) | hydron [periplasm] + potassium(1+) [periplasm] => hydron [cytosol] + potassium(1+) [cytosol] | several | - | (FCEPGJIK_01705 and FCEPGJIK_03927 and FCEPGJIK_02304) or FCEPGJIK_03878 or FCEPGJIK_01819 | -
selenate glutathione reductase | 4 glutathionate(1-) + 2 hydron + selenite(2-) => selenodiglutathione(2-) + glutathione disulfide(2-) + 3 H2O | cytosol | - | - | -
selenate glutathione reductase II | selenodiglutathione(2-) + hydron + NADPH(4-) => glutathioselenol(1-) + glutathionate(1-) + NADP(3-) | cytosol | - | - | -
selenate glutathione reductase III | glutathioselenol(1-) + NADPH(4-) => glutathionate(1-) + NADP(3-) + selanide | cytosol | - | - | -
arsenate reductase | arsenate(3-) + 2 glutathionate(1-) => arsenite(3-) + glutathione disulfide(2-) + H2O | cytosol | 1.20.4.1 | FCEPGJIK_03149 | -
magnesium (Mg+2) transport in/out via proton antiport (periplasm) | 2 hydron [cytosol] + magnesium(2+) [periplasm] <=> 2 hydron [periplasm] + magnesium(2+) [cytosol] | several | - | - | -
aerobactin secretion (to periplasm) | aerobactinate(3-) [cytosol] + hydron [periplasm] => aerobactinate(3-) [periplasm] + hydron [cytosol] | several | - | - | -
enterochelin transport (secretion periplasm) | enterobactin [periplasm] + hydron [periplasm] => enterobactin [extracellular space] + hydron [cytosol] | several | - | FCEPGJIK_02552 | -
ferroxidase | 4 iron(2+) + 4 hydron + dioxygen => 4 iron(3+) + 2 H2O | periplasm | 1.16.3.1 | FCEPGJIK_00944 or FCEPGJIK_02270 | -
iron (III) transport via ABC system (periplasm to cytoplasm) | ATP(4-) [cytosol] + iron(3+) [periplasm] + H2O [cytosol] => ADP(3-) [cytosol] + iron(3+) [cytosol] + hydron [cytosol] + phosphate [cytosol] | several | 3.6.3.30 | - | -
cadmium (Cd+2) transport out via proton antiport (periplasm) | cadmium(2+) [cytosol] + hydron [periplasm] => cadmium(2+) [periplasm] + hydron [cytosol] | several | - | FCEPGJIK_01589 or FCEPGJIK_00357 | -
cadmium (+2) transport in via permease (no H+) | cadmium(2+) [periplasm] => cadmium(2+) [cytosol] | several | - | FCEPGJIK_02545 | -
Cadmium (Cd+2) ABC transporter (periplasm) | ATP(4-) [cytosol] + cadmium(2+) [cytosol] + H2O [cytosol] => ADP(3-) [cytosol] + cadmium(2+) [periplasm] + hydron [cytosol] + phosphate [cytosol] | several | 3.6.3.3, 3.6.3.46 | FCEPGJIK_02142 | -
iron (II) transport in via proton symport (periplasm) | iron(2+) [periplasm] + hydron [periplasm] => iron(2+) [cytosol] + hydron [cytosol] | several | - | FCEPGJIK_03247 | -
iron (Fe+2) transport out via proton antiport (periplasm) | iron(2+) [cytosol] + hydron [periplasm] => iron(2+) [periplasm] + hydron [cytosol] | several | - | FCEPGJIK_01589 | -
iron (II) transport via ABC system (periplasm) | ATP(4-) [cytosol] + iron(2+) [periplasm] + H2O [cytosol] => ADP(3-) [cytosol] + iron(2+) [cytosol] + hydron [cytosol] + phosphate [cytosol] | several | - | FCEPGJIK_02201 | -
iron (+2) transport in via permease (no H+) | iron(2+) [periplasm] => iron(2+) [cytosol] | several | - | FCEPGJIK_02545 | -
sodium proton antiporter (H:NA is 1.5) (periplasm) | 3 hydron [periplasm] + 2 sodium(1+) [cytosol] => 3 hydron [cytosol] + 2 sodium(1+) [periplasm] | several | - | FCEPGJIK_03805 | -
calcium / sodium antiporter (1:1) | calcium(2+) [cytosol] + sodium(1+) [periplasm] <=> calcium(2+) [periplasm] + sodium(1+) [cytosol] | several | - | FCEPGJIK_02399 | -
sodium proton antiporter (H:NA is 2) (periplasm) | 2 hydron [periplasm] + sodium(1+) [cytosol] => 2 hydron [cytosol] + sodium(1+) [periplasm] | several | - | FCEPGJIK_01048 | -
sodium transport out via proton antiport (cytoplasm to periplasm) | hydron [periplasm] + sodium(1+) [cytosol] => hydron [cytosol] + sodium(1+) [periplasm] | several | - | FCEPGJIK_00263 or FCEPGJIK_03844 | -
zinc (Zn+2) transport out via proton antiport (periplasm) | hydron [periplasm] + zinc(2+) [cytosol] => hydron [cytosol] + zinc(2+) [periplasm] | several | - | FCEPGJIK_01589 or FCEPGJIK_00357 | -
zinc (Zn+2) transport via ABC system (periplasm) | ATP(4-) [cytosol] + H2O [cytosol] + zinc(2+) [periplasm] => ADP(3-) [cytosol] + hydron [cytosol] + phosphate [cytosol] + zinc(2+) [cytosol] | several | 3.6.3.5 | FCEPGJIK_04418 and FCEPGJIK_04417 and FCEPGJIK_04416 | -
Zinc (Zn+2) ABC transporter, efflux (periplasm) | ATP(4-) [cytosol] + H2O [cytosol] + zinc(2+) [cytosol] => ADP(3-) [cytosol] + hydron [cytosol] + phosphate [cytosol] + zinc(2+) [periplasm] | several | 3.6.3.5 | FCEPGJIK_02142 | -
zinc transport in via permease (no H+) | zinc(2+) [periplasm] => zinc(2+) [cytosol] | several | - | FCEPGJIK_02545 | -
potassium transport out via proton antiport (periplasm) | hydron [periplasm] + potassium(1+) [cytosol] => hydron [cytosol] + potassium(1+) [periplasm] | several | - | FCEPGJIK_02256 or FCEPGJIK_01021 or FCEPGJIK_03844 or FCEPGJIK_00263 | -
Potassium ABC transporter (periplasm) | ATP(4-) [cytosol] + H2O [cytosol] + potassium(1+) [periplasm] => ADP(3-) [cytosol] + hydron [cytosol] + potassium(1+) [cytosol] + phosphate [cytosol] | several | 3.6.3.10, 3.6.3.12 | FCEPGJIK_00427 and FCEPGJIK_00428 and FCEPGJIK_00429 | -
mercury (Hg+2) transport out via proton antiport (periplasm) | hydron [periplasm] + mercury(2+) [cytosol] => hydron [cytosol] + mercury(2+) [periplasm] | several | - | FCEPGJIK_01589 | -
sulfate transport in via proton symport (periplasm to cytoplasm) | hydron [periplasm] + sulfate [periplasm] => hydron [cytosol] + sulfate [cytosol] | several | - | FCEPGJIK_03223 | -
Cuprous Oxidase (Cu+1) | 4 copper(1+) + 4 hydron + dioxygen => 4 copper(2+) + 2 H2O | periplasm | 1.16.3 | FCEPGJIK_00944 | -
copper transport in via permease (no H+) | copper(2+) [periplasm] => copper(2+) [cytosol] | several | - | FCEPGJIK_02545 | -
Copper (Cu+2) ABC transporter (periplasm) | ATP(4-) [cytosol] + copper(2+) [cytosol] + H2O [cytosol] => ADP(3-) [cytosol] + copper(2+) [periplasm] + hydron [cytosol] + phosphate [cytosol] | several | 3.6.3, 3.6.3.4 | FCEPGJIK_02142 | -
cobalt (Co+2) transport out via proton antiport (periplasm) | cobalt(2+) [cytosol] + hydron [periplasm] => cobalt(2+) [periplasm] + hydron [cytosol] | several | - | FCEPGJIK_00357 or FCEPGJIK_01589 | -
cobalt transport in via permease (no H+) | cobalt(2+) [periplasm] => cobalt(2+) [cytosol] | several | - | FCEPGJIK_02545 or FCEPGJIK_01751 | -
Cobalt (Co+2) ABC transporter (periplasm) | ATP(4-) [cytosol] + cobalt(2+) [cytosol] + H2O [cytosol] => ADP(3-) [cytosol] + cobalt(2+) [periplasm] + hydron [cytosol] + phosphate [cytosol] | several | - | FCEPGJIK_02142 | -
calcium (Ca+2) transport out via proton antiport (periplasm) | calcium(2+) [cytosol] + hydron [periplasm] => calcium(2+) [periplasm] + hydron [cytosol] | several | - | FCEPGJIK_03844 | -
nickle (Ni+2) transport out via proton antiport (periplasm) | hydron [periplasm] + nickel(2+) [cytosol] => hydron [cytosol] + nickel(2+) [periplasm] | several | - | FCEPGJIK_01589 or FCEPGJIK_00357 | -
nickel transport via ABC system (uptake, periplasm) | ATP(4-) [cytosol] + H2O [cytosol] + nickel(2+) [periplasm] => ADP(3-) [cytosol] + hydron [cytosol] + nickel(2+) [cytosol] + phosphate [cytosol] | several | 3.6.3.24 | (FCEPGJIK_02130 and FCEPGJIK_02134 and FCEPGJIK_02131 and FCEPGJIK_02133 and FCEPGJIK_02132) or FCEPGJIK_01200 | -
Nickle (Ni+2) ABC transporter (periplasm) | ATP(4-) [cytosol] + H2O [cytosol] + nickel(2+) [cytosol] => ADP(3-) [cytosol] + hydron [cytosol] + nickel(2+) [periplasm] + phosphate [cytosol] | several | 3.6.3.24 | FCEPGJIK_02142 | -
nickel (+2) transport in via permease (no H+) | nickel(2+) [periplasm] => nickel(2+) [cytosol] | several | - | FCEPGJIK_01751 | -
manganese (Mn+2) transport out via proton antiport (periplasm) | hydron [periplasm] + manganese(2+) [cytosol] => hydron [cytosol] + manganese(2+) [periplasm] | several | - | FCEPGJIK_01589 or FCEPGJIK_00357 | -
manganese transport in via permease (no H+) | manganese(2+) [periplasm] => manganese(2+) [cytosol] | several | - | FCEPGJIK_02545 | -
phosphate reversible transport via symport (periplasm) | hydron [periplasm] + phosphate [periplasm] => hydron [cytosol] + phosphate [cytosol] | several | - | FCEPGJIK_02119 or FCEPGJIK_02608 | -
nitrate transport in via nitrite antiport (periplasm) | nitrite [cytosol] + nitrate [periplasm] => nitrite [periplasm] + nitrate [cytosol] | several | - | FCEPGJIK_03852 or FCEPGJIK_04048 | -
Enterochelin Esterase | enterobactin + 3 H2O => 3 N-(2,3-dihydroxybenzoyl)-L-serinate + 3 hydron | cytosol | 3.1.1 | FCEPGJIK_00535 | -
Copper (Cu +1) ABC transporter (periplasm) | ATP(4-) [cytosol] + copper(1+) [cytosol] + H2O [cytosol] => ADP(3-) [cytosol] + copper(1+) [periplasm] + hydron [cytosol] + phosphate [cytosol] | several | 3.6.3.54 | FCEPGJIK_00604 | -
Mercury (Hg+2) ABC transporter (periplasm) | ATP(4-) [cytosol] + H2O [cytosol] + mercury(2+) [cytosol] => ADP(3-) [cytosol] + hydron [cytosol] + mercury(2+) [periplasm] + phosphate [cytosol] | several | - | FCEPGJIK_02142 | -
silver transport out via proton antiport | silver(1+) [cytosol] + hydron [extracellular space] => silver(1+) [extracellular space] + hydron [cytosol] | several | - | FCEPGJIK_00548 and FCEPGJIK_00546 and FCEPGJIK_00547 and FCEPGJIK_00545 | -
ammonia reversible transport (periplasm) | ammonium [periplasm] <=> ammonium [cytosol] | several | - | FCEPGJIK_00638 | -
phosphate transport via ABC system (uptake, periplasm) | ATP(4-) [cytosol] + H2O [cytosol] + phosphate [periplasm] => ADP(3-) [cytosol] + hydron [cytosol] + 2 phosphate [cytosol] | several | 3.6.3.27 | FCEPGJIK_01845 and FCEPGJIK_01843 and FCEPGJIK_01842 and FCEPGJIK_01844 | -
tungstate transport via ABC system (periplasm) | ATP(4-) [cytosol] + H2O [cytosol] + tungstate [periplasm] => ADP(3-) [cytosol] + hydron [cytosol] + phosphate [cytosol] + tungstate [cytosol] | several | 3.6.3.55 | FCEPGJIK_00345 and FCEPGJIK_00344 and FCEPGJIK_00346 | -
molybdate transport via ABC system (periplasm) | ATP(4-) [cytosol] + H2O [cytosol] + molybdate [periplasm] => ADP(3-) [cytosol] + hydron [cytosol] + molybdate [cytosol] + phosphate [cytosol] | several | 3.6.3.29 | (FCEPGJIK_00345 and FCEPGJIK_00344 and FCEPGJIK_00346) or (FCEPGJIK_03215 and FCEPGJIK_03214 and FCEPGJIK_03213 and FCEPGJIK_01587) or (FCEPGJIK_03212 and FCEPGJIK_03215 and FCEPGJIK_03214 and FCEPGJIK_03213) | -
Magnesium (Mg+2) ABC transporter (ubtake, periplasm) | ATP(4-) [cytosol] + H2O [cytosol] + magnesium(2+) [periplasm] => ADP(3-) [cytosol] + hydron [cytosol] + magnesium(2+) [cytosol] + phosphate [cytosol] | several | 3.6.3.2 | FCEPGJIK_01200 | -
magnesium (+2) transport in via diffusion | magnesium(2+) [periplasm] => magnesium(2+) [cytosol] | several | - | FCEPGJIK_01751 | -
selenatenate transport via ABC system (periplasm) | ATP(4-) [cytosol] + H2O [cytosol] + selenate [periplasm] => ADP(3-) [cytosol] + hydron [cytosol] + phosphate [cytosol] + selenate [cytosol] | several | - | (FCEPGJIK_03214 and FCEPGJIK_03215 and FCEPGJIK_03212 and FCEPGJIK_03213) or (FCEPGJIK_03214 and FCEPGJIK_03215 and FCEPGJIK_01587 and FCEPGJIK_03213) | -
selenate reductase | menaquinol-8 + selenate => H2O + menaquinone-8 + selenite(2-) | cytosol | - | FCEPGJIK_04142 and FCEPGJIK_04143 and FCEPGJIK_04141 and FCEPGJIK_04140 | -
chloride ion transport in via diffusion (periplasm) | chloride [periplasm] => chloride [cytosol] | several | - | FCEPGJIK_04145 | -
phosphate export via facillated diffusion (periplasm) | phosphate [cytosol] => phosphate [periplasm] | several | - | FCEPGJIK_01474 | -
aminoalkylphosphonate N-acetyltransferase | acetyl-CoA(4-) + (aminomethyl)phosphonate(1-) => (acetamidomethyl)phosphonate(1-) + coenzyme A(4-) | cytosol | - | FCEPGJIK_01371 | -
selenite ABC transporter (periplasm) | ATP(4-) [cytosol] + H2O [cytosol] + selenite(2-) [periplasm] => ADP(3-) [cytosol] + hydron [cytosol] + phosphate [cytosol] + selenite(2-) [cytosol] | several | - | (FCEPGJIK_03214 and FCEPGJIK_03215 and FCEPGJIK_03212 and FCEPGJIK_03213) or (FCEPGJIK_03214 and FCEPGJIK_03215 and FCEPGJIK_01587 and FCEPGJIK_03213) | -
o2 transport via diffusion (periplasm) | dioxygen [periplasm] <=> dioxygen [cytosol] | several | - | none (spontaneous) | -
Hydrogen sulfide oxidation | hydrogen sulfide + 2 dioxygen => 2 hydron + sulfate | cytosol | - | - | -
NO transport (diffusion) | nitric oxide [periplasm] <=> nitric oxide [cytosol] | several | - | none (spontaneous) | -
nitrious oxide transport (diffusion) | dinitrogen oxide [periplasm] <=> dinitrogen oxide [cytosol] | several | - | none (spontaneous) | -
SO2 transport via diffusion (periplasm) | sulfur dioxide [periplasm] <=> sulfur dioxide [cytosol] | several | - | none (spontaneous) | -